mbry_add_bio_from_modelseed (xinlia/BuildGEM): Starch and sucrose metabolism
Organism: Methylocystis bryophila
9 reactions.
The model file names no subsystems; reactions are grouped by the subsystem or pathway that their identifiers have in BiGG, VMH, KEGG or MetaCyc, so a group may be only a fragment of its pathway.

- UDPglucuronate => UDPgalacturonate in the cytosol. UDPglucuronate 4-epimerase (EC 5.1.3.6), no gene assigned.
- H2O => beta-D-Glucose in the cytosol. 1,4-beta-D-Glucan glucohydrolase (EC 3.2.1.21, 3.2.1.3), no gene assigned.
- CELB + H2O => 2 D-Glucose in the cytosol. cellobiose glucohydrolase (EC 3.2.1.21, 3.2.1.74), no gene assigned.
- D-Glucoside + H2O => ROH + D-Glucose in the cytosol. D-Glucoside glucohydrolase (EC 3.2.1.21), no gene assigned.
- CTP + Glucose-1-phosphate => CDP-glucose + PPi in the cytosol. CTP:alpha-D-glucose-1-phosphate cytidylyltransferase (EC 2.7.7.33), no gene assigned.
- UDP-glucose + 6-O-phosphonato-alpha-D-glucopyranose => Trehalose 6-phosphate + UDP in the cytosol. UDPglucose:D-glucose-6-phosphate 1-alpha-D-glucosyltransferase (EC 2.4.1.15), no gene assigned.
- H2O + Trehalose 6-phosphate => TRHL + Phosphate in the cytosol. Trehalose-6-phosphate phosphohydrolase (EC 3.1.3.12), no gene assigned.
- H2O => ALPHA-D-GLUCOSE in the cytosol. 1,4-alpha-D-Glucan glucohydrolase (EC 3.2.1.3, 3.2.1.58, 3.2.1.59), no gene assigned.
- FRUCTOSE + ATP => ADP + H+ + 6-O-phosphonato-beta-D-fructofuranose in the cytosol. ATP:D-fructose 6-phosphotransferase (EC 2.7.1.1, 2.7.1.4), no gene assigned.